# Carbon fixation in photosynthetic organisms - Methylophilus sp. DW102
KEGG pathway medz00710
Organism: Methylophilus sp. DW102 (Prokaryotes > Bacteria > Betaproteobacteria > Methylophilus)
The steps and any description are KEGG's general ones. This genome's genes are matched to them by orthology.
Only part of this genome's gene assignments is listed here.
Class: Metabolism > Energy metabolism

Reductive pentose phosphate cycle (Calvin cycle) (module M00165, partly present)
1) CO2 + D-Ribulose 1,5-bisphosphate => 3-Phospho-D-glycerate. Reaction R00024.
2) 3-Phospho-D-glycerate => 3-Phospho-D-glyceroyl phosphate. ATP + 3-Phospho-D-glycerate <=> ADP + 3-Phospho-D-glyceroyl phosphate (R01512, EC 2.7.2.3). Catalysed by phosphoglycerate kinase: MTDW_22800.
3) 3-Phospho-D-glyceroyl phosphate => D-Glyceraldehyde 3-phosphate. D-Glyceraldehyde 3-phosphate + Orthophosphate + NAD+ <=> 3-Phospho-D-glyceroyl phosphate + NADH + H+ (R01061, EC 1.2.1.12). Catalysed by glyceraldehyde 3-phosphate dehydrogenase (phosphorylating): gap (MTDW_22780), gap (MTDW_22810).
4) D-Glyceraldehyde 3-phosphate <=> Glycerone phosphate (R01015, EC 5.3.1.1). Catalysed by triosephosphate isomerase (TIM): tpiA (MTDW_06350), tpiA (MTDW_06620), tpiA (MTDW_18560).
5) D-Glyceraldehyde 3-phosphate + Glycerone phosphate => D-Fructose 1,6-bisphosphate. D-Fructose 1,6-bisphosphate <=> Glycerone phosphate + D-Glyceraldehyde 3-phosphate (R01068, EC 4.1.2.13). Catalysed by fructose-bisphosphate aldolase, class II: fba (MTDW_06610).
6) D-Fructose 1,6-bisphosphate => D-Fructose 6-phosphate. D-Fructose 1,6-bisphosphate + H2O <=> D-Fructose 6-phosphate + Orthophosphate (R00762, EC 3.1.3.11). Catalysed by fructose-1,6-bisphosphatase I: MTDW_06600.
7) D-Fructose 6-phosphate + D-Glyceraldehyde 3-phosphate <=> D-Erythrose 4-phosphate + D-Xylulose 5-phosphate (R01067, EC 2.2.1.1). Catalysed by transketolase: tkt (MTDW_04120).
8) D-Erythrose 4-phosphate + Glycerone phosphate => Sedoheptulose 1,7-bisphosphate. Sedoheptulose 1,7-bisphosphate <=> Glycerone phosphate + D-Erythrose 4-phosphate (R01829, EC 4.1.2.13). Catalysed by fructose-bisphosphate aldolase, class II: fba.
9) From the product of step 7: D-Erythrose 4-phosphate + D-Fructose 6-phosphate => Sedoheptulose 7-phosphate + D-Glyceraldehyde 3-phosphate. Sedoheptulose 7-phosphate + D-Glyceraldehyde 3-phosphate <=> D-Erythrose 4-phosphate + D-Fructose 6-phosphate (R08575, EC 2.2.1.2). Catalysed by transaldolase: tal (MTDW_15040).
10) From the product of step 8: Sedoheptulose 1,7-bisphosphate => Sedoheptulose 7-phosphate. Reaction R01845.
11) Sedoheptulose 7-phosphate + D-Glyceraldehyde 3-phosphate <=> D-Ribose 5-phosphate + D-Xylulose 5-phosphate (R01641, EC 2.2.1.1). Catalysed by transketolase: tkt.
12) D-Ribose 5-phosphate <=> D-Ribulose 5-phosphate (R01056, EC 5.3.1.6). Catalysed by ribose 5-phosphate isomerase A: rpiA (MTDW_01620), rpiA (MTDW_10000).
13) From the product of step 11: D-Xylulose 5-phosphate => D-Ribulose 5-phosphate. D-Ribulose 5-phosphate <=> D-Xylulose 5-phosphate (R01529, EC 5.1.3.1). Catalysed by ribulose-phosphate 3-epimerase: rpe (MTDW_27470).
14) D-Ribulose 5-phosphate => D-Ribulose 1,5-bisphosphate. Reaction R01523.

C4-dicarboxylic acid cycle, NADP - malic enzyme type (module M00172, partly present)
1) Phosphoenolpyruvate => Oxaloacetate. Orthophosphate + Oxaloacetate <=> H2O + Phosphoenolpyruvate + CO2 (R00345, EC 4.1.1.31). Catalysed by phosphoenolpyruvate carboxylase: ppc (MTDW_20250).
2) Oxaloacetate => (S)-Malate. Reaction R00343.
3) (S)-Malate <=> Pyruvate + CO2. (S)-Malate + NADP+ <=> Pyruvate + CO2 + NADPH + H+ (R00216, EC 1.1.1.40). Catalysed by malate dehydrogenase (oxaloacetate-decarboxylating)(NADP+): MTDW_11200.
4) Pyruvate => Phosphoenolpyruvate. Reaction R00206.
